Citrate cycle (TCA cycle) in Firmicutes bacterium CAG:145
Subsystem of 1263005.0 (lanl/friendlyNets), a genome-scale metabolic model of Firmicutes bacterium CAG:145. It holds 4 reactions and 4 genes.
The model file names no subsystems; reactions are grouped by the subsystem or pathway that their identifiers have in BiGG, VMH, KEGG or MetaCyc, so a group may be only a fragment of its pathway.

1. Pyruvate:carbon-dioxide ligase (ADP-forming), EC 6.4.1.1
   ATP + Pyruvate + H2CO3 => Oxaloacetate + ADP + Phosphate + H+  (cytosol)
   Genes: CDB03499.1

2. acetyl-CoA:oxaloacetate C-acetyltransferase (thioester-hydrolysing), EC 2.3.3.1, 2.3.3.16, 2.3.3.3
   H2O + Acetyl-CoA + Oxaloacetate => CoA + H+ + Citrate  (cytosol)
   Genes: CDB03741.1 or CDB02809.1

3. citrate hydro-lyase (cis-aconitate-forming), EC 4.2.1.3, 4.2.1.4
   Citrate <=> H2O + cis-Aconitate  (cytosol)
   Genes: CDB02811.1

4. isocitrate hydro-lyase (cis-aconitate-forming), EC 4.2.1.3
   Isocitrate <=> cis-Aconitate + H2O  (cytosol)
   Genes: CDB02811.1